A KEGG organism pathway
Organism: Enterococcus faecium T110 (Prokaryotes > Bacteria > Bacilli > Enterococcus)
Projected from a reference pathway through KEGG orthologs, so not all of it need apply to this organism.

Reaction sequence 1 (genes listed for only part of it)
Step 1: Malonyl-[acyl-carrier protein] => Malonyl-[acp] methyl ester. Reaction R09543. No gene is listed for this step.
Step 2: Malonyl-[acp] methyl ester => 3-Ketoglutaryl-[acp] methyl ester. Malonyl-[acp] methyl ester + Malonyl-[acyl-carrier protein] <=> 3-Ketoglutaryl-[acp] methyl ester + CO2 + Acyl-carrier protein (R10115, EC 2.3.1.179). Catalysed by 3-oxoacyl-[acyl-carrier-protein] synthase II: M395_06525.
Step 3: 3-Ketoglutaryl-[acp] methyl ester => 3-Hydroxyglutaryl-[acp] methyl ester. 3-Ketoglutaryl-[acp] methyl ester + NADPH + H+ <=> 3-Hydroxyglutaryl-[acp] methyl ester + NADP+ (R10116, EC 1.1.1.100). Catalysed by 3-oxoacyl-[acyl-carrier protein] reductase: M395_00685, M395_06520.
Step 4: 3-Hydroxyglutaryl-[acp] methyl ester => Enoylglutaryl-[acp] methyl ester. 3-Hydroxyglutaryl-[acp] methyl ester <=> Enoylglutaryl-[acp] methyl ester + H2O (R10117, EC 4.2.1.59). Catalysed by 3-hydroxyacyl-[acyl-carrier-protein] dehydratase: M395_07965, M395_06535.
Step 5: Enoylglutaryl-[acp] methyl ester => Glutaryl-[acp] methyl ester. Enoylglutaryl-[acp] methyl ester + NADPH + H+ <=> Glutaryl-[acp] methyl ester + NADP+ (R10118, EC 1.3.1.10). Catalysed by enoyl-[acyl-carrier protein] reductase I: M395_07960.
Step 6: Glutaryl-[acp] methyl ester => 3-Ketopimeloyl-[acp] methyl ester. Glutaryl-[acp] methyl ester + Malonyl-[acyl-carrier protein] <=> 3-Ketopimeloyl-[acp] methyl ester + CO2 + Acyl-carrier protein (R10119, EC 2.3.1.179). Catalysed by 3-oxoacyl-[acyl-carrier-protein] synthase II: M395_06525.
Step 7: 3-Ketopimeloyl-[acp] methyl ester => 3-Hydroxypimeloyl-[acp] methyl ester. 3-Ketopimeloyl-[acp] methyl ester + NADPH + H+ <=> 3-Hydroxypimeloyl-[acp] methyl ester + NADP+ (R10120, EC 1.1.1.100). Catalysed by 3-oxoacyl-[acyl-carrier protein] reductase: M395_00685, M395_06520.
Step 8: 3-Hydroxypimeloyl-[acp] methyl ester => Enoylpimeloyl-[acp] methyl ester. 3-Hydroxypimeloyl-[acp] methyl ester <=> Enoylpimeloyl-[acp] methyl ester + H2O (R10121, EC 4.2.1.59). Catalysed by 3-hydroxyacyl-[acyl-carrier-protein] dehydratase: M395_07965, M395_06535.
Step 9: Enoylpimeloyl-[acp] methyl ester => Pimeloyl-[acyl-carrier protein] methyl ester. Enoylpimeloyl-[acp] methyl ester + NADPH + H+ <=> Pimeloyl-[acyl-carrier protein] methyl ester + NADP+ (R10122, EC 1.3.1.10). Catalysed by enoyl-[acyl-carrier protein] reductase I: M395_07960.
Step 10: Pimeloyl-[acyl-carrier protein] methyl ester => Pimeloyl-[acyl-carrier protein]. Reaction R09725. No gene is listed for this step.

This pathway is Biotin metabolism - Enterococcus faecium T110.
KEGG pathway eft00780
Class: Metabolism > Metabolism of cofactors and vitamins

Biotin (vitamin H or vitamin B7) is the essential cofactor of biotin-dependent carboxylases, such as pyruvate carboxylase and acetyl-CoA carboxylase. Mammals cannot synthesize biotin, while in bacteria, fungi, and plants it is synthesized from pimelate thioester through different pathways. In E. coli and many organisms, pimelate thioester is derived from malonyl-ACP. The pathway starts with the methylation to malonyl-ACP methyl ester, followed by the fatty acid chain elongation cycle to form pimeloyl-ACP methyl ester, which is then demethylated to form pimeloyl-ACP. Pimeloyl-ACP is converted to biotin through the final four steps in the biotin bicyclic ring assembly, which are conserved among biotin-producing organisms. In B. subtilis, biotin is derived from pimeloyl-ACP formed by oxidative cleavage of long-chain acyl-ACPs. Some bacteria synthesize biotin from pimeloyl-CoA derived from pimelate. Biotin is covalently attached to biotin-dependent carboxylase by biotin protein ligase, also known as holocarboxylase synthase in mammals, to form an active holocarboxylase. After degradation of the biotinylated carboxylase into biocytin, it is further degraded by biotinidase to release free biotin, which is recycled in holocarboxylase synthesis. Biotin is catabolized by beta-oxidation of the valeric acid side chain or oxidation of sulfur in the heterocyclic ring.
